bin66.mdl (vicru93/Community-scale-metabolic-modelling-in-AD): Pyruvate metabolism
Organism: an organism or community that the file does not name
5 reactions and 9 genes.
The model file names no subsystems; reactions are grouped by the subsystem or pathway that their identifiers have in BiGG, VMH, KEGG or MetaCyc, so a group may be only a fragment of its pathway.

1. oxaloacetate carboxy-lyase (pyruvate-forming) (rxn00162_c0), EC 1.1.1.40, 1.1.1.38, 4.1.1.112, 4.1.1.3
   Oxaloacetate + H+ → CO2 + Pyruvate  (cytosol)
   Genes: bin66.fa_assembly.RAST.CDS.876

2. ATP:pyruvate,phosphate phosphotransferase (rxn00151_c0), EC 2.7.9.1
   ATP + Phosphate + Pyruvate → PPi + AMP + Phosphoenolpyruvate + 2 H+  (cytosol)
   Genes: bin66.fa_assembly.RAST.CDS.2497_mRNA and bin66.fa_assembly.RAST.CDS.2497

3. Acetyl-CoA:formate C-acetyltransferase (rxn00157_c0), EC 2.3.1.54
   CoA + Pyruvate → Acetyl-CoA + Formate  (cytosol)
   Genes: bin66.fa_assembly.RAST.CDS.1253_mRNA and bin66.fa_assembly.RAST.CDS.1253

4. Acetyl phosphate phosphohydrolase (rxn00227_c0), EC 3.6.1.7
   H2O + Acetylphosphate → Phosphate + Acetate + H+  (cytosol)
   Genes: bin66.fa_assembly.RAST.CDS.2361 and bin66.fa_assembly.RAST.CDS.2361_mRNA

5. (R)-S-Lactoylglutathione methylglyoxal-lyase (isomerizing) (rxn01834_c0), EC 4.4.1.5
   (R)-S-Lactoylglutathione ⇌ GSH + 2-Oxopropanal  (cytosol)
   Genes: bin66.fa_assembly.RAST.CDS.618_mRNA and bin66.fa_assembly.RAST.CDS.618

Genes: bin66.fa_assembly.RAST.CDS.876, bin66.fa_assembly.RAST.CDS.2497_mRNA, bin66.fa_assembly.RAST.CDS.2497, bin66.fa_assembly.RAST.CDS.2361, bin66.fa_assembly.RAST.CDS.2361_mRNA, bin66.fa_assembly.RAST.CDS.1253_mRNA, bin66.fa_assembly.RAST.CDS.1253, bin66.fa_assembly.RAST.CDS.618_mRNA, bin66.fa_assembly.RAST.CDS.618